Pathway: Teichoic acid biosynthesis - Escherichia coli ATCC 8739
KEGG pathway ecl00552
Organism: Escherichia coli ATCC 8739 (Prokaryotes > Bacteria > Enterobacteria > Escherichia)
Derived from the reference map by orthology, which does not show that the pathway is active here.
Class: Metabolism > Glycan biosynthesis and metabolism

Reactions
  di-trans,poly-cis-Undecaprenyl diphosphate => di-trans,poly-cis-Undecaprenyl phosphate. di-trans,poly-cis-Undecaprenyl diphosphate + H2O <=> di-trans,poly-cis-Undecaprenyl phosphate + Orthophosphate (R05627, EC 3.6.1.27). Catalysed by undecaprenyl-diphosphatase: EcolC_0642; undecaprenyl-diphosphatase: EcolC_2801.
  UDP-N-acetyl-D-glucosamine + di-trans,poly-cis-Undecaprenyl phosphate => N-Acetyl-alpha-D-glucosaminyl-diphospho-ditrans,octacis-undecaprenol. UDP-N-acetyl-D-glucosamine + di-trans,poly-cis-Undecaprenyl phosphate <=> N-Acetyl-alpha-D-glucosaminyl-diphospho-ditrans,octacis-undecaprenol + UMP (R12859, EC 2.7.8.33). Catalysed by UDP-GlcNAc:undecaprenyl-phosphate/decaprenyl-phosphate GlcNAc-1-phosphate transferase: EcolC_4219.
